EMBL GEMs Wigglesworthia glossinidia endosymbiont of Glossina morsitans morsitans Yale colony: Tyrosine, Tryptophan, and Phenylalanine Metabolism
Organism: Wigglesworthia glossinidia endosymbiont of Glossina morsitans morsitans Yale colony
12 reactions and 8 genes.
The model file names no subsystems; reactions are grouped by the subsystem or pathway that their identifiers have in BiGG, VMH, KEGG or MetaCyc, so a group may be only a fragment of its pathway.

1. 3-deoxy-D-arabino-heptulosonate 7-phosphate synthetase, EC 2.5.1.54
   D-Erythrose 4-phosphate + H2O + Phosphoenolpyruvate → 2-Dehydro-3-deoxy-D-arabino-heptonate 7-phosphate + Phosphate  (cytosol)
   Genes: WP_014354303.1

2. 3-dehydroquinate synthase, EC 4.2.3.4
   2-Dehydro-3-deoxy-D-arabino-heptonate 7-phosphate → 3-Dehydroquinate + Phosphate  (cytosol)
   Genes: WP_014353956.1

3. 3-dehydroquinate dehydratase, irreversible, EC 4.2.1.10
   3-Dehydroquinate → 3-Dehydroshikimate + H2O  (cytosol)
   Genes: WP_014353932.1

4. Shikimate dehydrogenase, EC 1.1.1.282
   3-Dehydroshikimate + H+ + NADPH ⇌ NADP+ + Shikimate  (cytosol)
   Genes: WP_041944109.1

5. Shikimate kinase, EC 2.7.1.71
   ATP + Shikimate → ADP + H+ + Shikimate 5-phosphate  (cytosol)
   Genes: WP_014353957.1

6. 3-phosphoshikimate 1-carboxyvinyltransferase, EC 2.5.1.19
   Phosphoenolpyruvate + Shikimate 5-phosphate ⇌ 5-O-(1-Carboxyvinyl)-3-phosphoshikimate + Phosphate  (cytosol)
   Genes: WP_014354051.1

7. Chorismate synthase, EC 4.2.3.5
   5-O-(1-Carboxyvinyl)-3-phosphoshikimate → Chorismate + Phosphate  (cytosol)
   Genes: WP_014354128.1

8. Chorismate mutase, EC 5.4.99.5
   Chorismate → Prephenate  (cytosol)

9. Prephenate dehydrogenase, EC 1.3.1.12
   NAD+ + Prephenate → 3-(4-Hydroxyphenyl)pyruvate + CO2 + NADH  (cytosol)

10. Tyrosine transaminase, EC 2.6.1.1, 2.6.1.5, 2.6.1.57
   2-Oxoglutarate + L-Tyrosine ⇌ 3-(4-Hydroxyphenyl)pyruvate + L-Glutamate  (cytosol)
   Genes: WP_014354410.1

11. Phenylalanine transaminase, EC 2.6.1.9
   2-Oxoglutarate + L-Phenylalanine ⇌ L-Glutamate + Phenylpyruvate  (cytosol)
   Genes: WP_014354410.1

12. Prephenate dehydratase, EC 4.2.1.91
   H+ + Prephenate → CO2 + H2O + Phenylpyruvate  (cytosol)